Path2Models BMID000000140684: Lipopolysaccharide biosynthesis
Organism: Acinetobacter baumannii (strain AB307-0294)
12 reactions and 20 genes.
The model assigns no subsystems; reactions are grouped by the KEGG pathway of their KEGG reaction, so a group may be only a fragment of its pathway. Arrows are two-way because the pipeline did not curate directions.

1. R05146 (MNXR37169_i), EC 2.3.1.-
   (KDO)2-(lauroyl)-lipid IVA + holo-[acyl-carrier protein] <=> a dodecanoyl-[acp] + (KDO)2-lipid IVA  (intracellular)
   Genes: ABBFA_002288 or ABBFA_003103
   KEGG R05146

2. CMP-3-deoxy-D-manno-oct-2-ulosonate:(KDO)-lipid IVA 3-deoxy-D-manno-oct-2-ulosonate transferase (MNXR3620_i), EC 2.4.99.13
   H(+) + CMP + (KDO)2-lipid IVA <=> (KDO)-lipid IVA + CMP-3-deoxy-D-manno-octulosonate  (intracellular)
   Genes: ABBFA_000168
   KEGG R05074, R06285

3. CTP:3-deoxy-D-manno-octulosonate cytidylyltransferase (MNXR3174_i), EC 2.7.7.38
   H(+) + diphosphate(3-) + CMP-3-deoxy-D-manno-octulosonate <=> CTP(3-) + 3-deoxy-D-manno-octulosonate  (intracellular)
   Genes: ABBFA_001919 or MetaCyc_GKC3_1924_MONOMER
   KEGG R03351

4. 3-Deoxy-D-manno-octulosonate-8-phosphate 8-phosphohydrolase (MNXR3175_i), EC 3.1.3.45
   phosphate + 3-deoxy-D-manno-octulosonate <=> 8-phosphonato-3-deoxy-D-manno-oct-2-ulosonate(3-) + H2O  (intracellular)
   Genes: ABBFA_002307 or MetaCyc_GKC3_2312_MONOMER
   KEGG R03350

5. phosphoenolpyruvate:D-arabinose-5-phosphate C-(1-carboxyvinyl)transferase (phosphate-hydrolysing, 2-carboxy-2-oxoethyl-forming) (MNXR3176_i), EC 2.5.1.55, 4.1.2.16
   D-arabinose 5-phosphate + H2O + phosphoenolpyruvate <=> 8-phosphonato-3-deoxy-D-manno-oct-2-ulosonate(3-) + phosphate  (intracellular)
   Genes: ABBFA_001556 or MetaCyc_GKC3_1561_MONOMER
   KEGG R03254

6. CMP-3-deoxy-D-manno-oct-2-ulosonate:lipid IVA 3-deoxy-D-manno-oct-2-ulosonate transferase (MNXR3619_i), EC 2.4.99.12
   H(+) + (KDO)-lipid IVA + CMP <=> lipid IVA(4-) + CMP-3-deoxy-D-manno-octulosonate  (intracellular)
   Genes: ABBFA_000168 or MetaCyc_GKC3_170_MONOMER
   KEGG R04658

7. ATP:2,3,2',3'-tetrakis(3-hydroxytetradecanoyl)-D-glucosaminyl-beta-D-1,6-glucosaminyl-alpha-phosphate 4-O'-phosphotransferase (MNXR5010_i), EC 2.7.1.130
   H(+) + lipid IVA(4-) + ADP <=> lipid A disaccharide + ATP  (intracellular)
   Genes: ABBFA_001920 or MetaCyc_GKC3_1925_MONOMER
   KEGG R04657

8. UDP-2,3-bis(3-hydroxytetradecanoyl)glucosamine:2,3-bis-(3-hydroxytetradecanoyl)-alpha-D-glucosaminyl-1-phosphate 2,3-bis(3-hydroxytetradecanoyl)-glucosaminyltransferase (MNXR55674_i), EC 2.4.1.182
   H(+) + lipid A disaccharide + UDP <=> UDP-2,3-bis(3-hydroxytetradecanoyl)-D-glucosamine(2-) + lipid X(2-)  (intracellular)
   Genes: ABBFA_001828 or MetaCyc_GKC3_1833_MONOMER
   KEGG R04606

9. UDP-2,3-bis[(3R)-3-hydroxymyristoyl]-alpha-D-glucosamine 2,3-bis[(3R)-3-hydroxymyristoyl]-beta-D-glucosaminyl 1-phosphate phosphohydrolase (MNXR5314_i), EC 3.6.1.54
   2 H(+) + lipid X(2-) + UMP(2-) <=> UDP-2,3-bis(3-hydroxytetradecanoyl)-D-glucosamine(2-) + H2O  (intracellular)
   Genes: ABBFA_001357 or MetaCyc_GKC3_1362_MONOMER
   KEGG R04549

10. (3R)-3-hydroxymyristoyl-[acyl-carrier protein]:UDP-3-O-[(3R)-3-hydroxymyristoyl]-alpha-D-glucosamine N-acetyltransferase (MNXR36061_i), EC 2.3.1.191
   UDP-2,3-bis(3-hydroxytetradecanoyl)-D-glucosamine(2-) + holo-[acyl-carrier protein] <=> (3R)-3-Hydroxytetradecanoyl-[acyl-carrier protein] + UDP-3-O-[(3R)-3-hydroxytetradecanoyl]-D-glucosamine(1-)  (intracellular)
   Genes: ABBFA_001479
   KEGG R04550

11. (R)-3-Hydroxytetradecanoly-[acyl-carrier-protein]:UDP-N-acetyl-glucosamine 3-O-(3-hydroxytetradecanoyl)transferase (MNXR36064_i), EC 2.3.1.129
   UDP-3-O-[(3R)-3-hydroxytetradecanoyl]-N-acetyl-alpha-D-glucosamine + holo-[acyl-carrier protein] <=> (3R)-3-Hydroxytetradecanoyl-[acyl-carrier protein] + UDP-N-acetyl-alpha-D-glucosamine(2-)  (intracellular)
   Genes: ABBFA_001481
   KEGG R04567

12. UDP-3-O-[(3R)-3-hydroxymyristoyl]-N-acetylglucosamine amidohydrolase (MNXR56025_i), EC 3.5.1.108
   H2O + UDP-3-O-[(3R)-3-hydroxytetradecanoyl]-N-acetyl-alpha-D-glucosamine <=> UDP-3-O-[(3R)-3-hydroxytetradecanoyl]-D-glucosamine(1-) + acetate  (intracellular)
   Genes: ABBFA_000151 or MetaCyc_GKC3_153_MONOMER
   KEGG R04587

Genes: ABBFA_001919, MetaCyc_GKC3_1924_MONOMER, ABBFA_002307, MetaCyc_GKC3_2312_MONOMER, ABBFA_001920, MetaCyc_GKC3_1925_MONOMER, ABBFA_001828, MetaCyc_GKC3_1833_MONOMER, ABBFA_002288, ABBFA_003103, ABBFA_000168, MetaCyc_GKC3_170_MONOMER, ABBFA_001357, MetaCyc_GKC3_1362_MONOMER, ABBFA_001556, MetaCyc_GKC3_1561_MONOMER, ABBFA_001479, ABBFA_000151, MetaCyc_GKC3_153_MONOMER, ABBFA_001481